Fructose and mannose metabolism in Bifidobacterium dentium ATCC 27678
Subsystem of 473819.7 (emmamglass/ProbioticsAndWomensHealth), a genome-scale metabolic model of Bifidobacterium dentium ATCC 27678. It holds 12 reactions and 14 genes.
The model file names no subsystems; reactions are grouped by the subsystem or pathway that their identifiers have in BiGG, VMH, KEGG or MetaCyc, so a group may be only a fragment of its pathway.
The model names genes by KEGG entries, such as marf:CJ739_2575. These are probably homologs, not this organism's own genes.

- Levan + H2O <=> D-Fructose in the cytosol. beta-D-Fructan fructohydrolase (EC 3.2.1.80), encoded by marf:CJ739_2575.
- ALPHA-D-GLUCOSE <=> D-Fructose in the cytosol. alpha-D-Glucose aldose-ketose-isomerase (EC 5.3.1.5), encoded by bde:BDP_0561.
- ATP + D-Fructose <=> ADP + H+ + 6-O-phosphonato-beta-D-fructofuranose in the cytosol. ATP:D-fructose 6-phosphotransferase (EC 2.7.1.1, 2.7.1.4), encoded by bde:BDP_1534.
- D-mannose-6-phosphate <=> 6-O-phosphonato-beta-D-fructofuranose in the cytosol. D-mannose-6-phosphate aldose-ketose-isomerase (EC 5.3.1.8), encoded by bde:BDP_0521.
- Allulose 6-phosphate <=> 6-O-phosphonato-beta-D-fructofuranose in the cytosol. D-allulose-6-phosphate 3-epimerase (EC 5.1.3.-), encoded by bde:BDP_1790.
- NAD + Sorbitol <=> NADH + H+ + D-Fructose in the cytosol. D-Glucitol:NAD+ 2-oxidoreductase (EC 1.1.1.124, 1.1.1.138, 1.1.1.14), encoded by lzy:LZ3411_2460.
- D-Mannose1-phosphate <=> D-mannose-6-phosphate in the cytosol. D-Mannose 6-phosphate 1,6-phosphomutase (EC 5.4.2.8), encoded by gez:FE251_10270.
- beta-D-Mannose + Protein N-pros-phosphohistidine <=> D-mannose-6-phosphate + Protein histidine in the cytosol. Protein-N(pai)-phosphohistidine:sugar N(pai)-phosphotransferase (EC 2.7.1.69), encoded by lzh:D1B17_12095 or lpq:AF91_15385.
- D-Mannitol + Protein N-pros-phosphohistidine <=> Protein histidine + 1-O-phosphonato-D-mannitol in the cytosol. Protein-N(pai)-phosphohistidine:sugar N(pai)-phosphotransferase (EC 2.7.1.69), encoded by dat:HRM2_08670.
- GTP + D-Mannose1-phosphate => PPi + GDP-mannose in the cytosol. Mannose-1-Phosphate Guanylyltransferase (EC 2.7.7.13), encoded by bde:BDP_0333 or ful:C4N20_04100.
- D-fructose-1-phosphate <=> D-Glyceraldehyde + Glycerone-phosphate in the cytosol. D-Fructose 1-phosphate D-glyceraldehyde-3-phosphate-lyase (EC 4.1.2.13), encoded by bde:BDP_0087.
- D-Allose + ATP <=> D-Allose 6-phosphate + ADP + H+ in the cytosol. ATP:D-allose 6-phosphotransferase (EC 2.7.1.55), encoded by bde:BDP_1791.

Genes: marf:CJ739_2575, gez:FE251_10270, dat:HRM2_08670, bde:BDP_0333, ful:C4N20_04100, lzh:D1B17_12095, lpq:AF91_15385, bde:BDP_0521, bde:BDP_0087, bde:BDP_0561, bde:BDP_1791, bde:BDP_1534, lzy:LZ3411_2460, bde:BDP_1790